Glycerophospholipid metabolism in Coriobacterium glomerans (strain ATCC 49209 / DSM 20642 / JCM 10262 / PW2)
Subsystem of Path2Models BMID000000140448, a genome-scale metabolic model of Coriobacterium glomerans (strain ATCC 49209 / DSM 20642 / JCM 10262 / PW2). It holds 11 reactions and 16 genes.
The model assigns no subsystems; reactions are grouped by the KEGG pathway of their KEGG reaction, so a group may be only a fragment of its pathway. Arrows are two-way because the pipeline did not curate directions.

- H(+) + CMP + 3-(3-sn-phosphatidyl)-sn-glycerol 1-phosphate <-> a CDP-diacylglycerol + sn-glycerol 3-phosphate(2-) in the intracellular. CDP-diacylglycerol:sn-glycerol-3-phosphate 3-phosphatidyltransferase (EC 2.7.8.5), encoded by Corgl_0959 or Corgl_0983 or MetaCyc_GH6A_1011_MONOMER.
- H(+) + diphosphate(3-) + a CDP-diacylglycerol <-> H(+) + a 1,2-diacylglycerol-3-phosphate + CTP(3-) in the intracellular. CTP:phosphatidate cytidyltransferase (EC 2.7.7.41), encoded by Corgl_0889 or MetaCyc_GH6A_913_MONOMER.
- a 1,2-diacylglycerol-3-phosphate + CoA <-> 1-acyl-sn-glycerol 3-phosphate + acyl-CoA in the intracellular. acyl-CoA:1-acyl-sn-glycerol-3-phosphate 2-O-acyltransferase (EC 2.3.1.51), encoded by Corgl_0907 or MetaCyc_GH6A_934_MONOMER.
- CoA + 1-acyl-sn-glycerol 3-phosphate <-> acyl-CoA + sn-glycerol 3-phosphate(2-) in the intracellular. acyl-CoA:sn-glycerol-3-phosphate 1-O-acyltransferase (EC 2.3.1.15), encoded by Corgl_0910 or Corgl_1054 or MetaCyc_GH6A_937_MONOMER.
- H(+) + NADH(2-) + glycerone phosphate <-> sn-glycerol 3-phosphate(2-) + NAD(+) in the intracellular. sn-Glycerol-3-phosphate:NAD+ 2-oxidoreductase (EC 1.1.1.261, 1.1.1.8, 1.1.1.94), encoded by Corgl_0911.
- H(+) + NADPH + glycerone phosphate <-> NADP(+) + sn-glycerol 3-phosphate(2-) in the intracellular. sn-Glycerol-3-phosphate:NADP+ 2-oxidoreductase (EC 1.1.1.261, 1.1.1.94), encoded by Corgl_0911 or MetaCyc_GH6A_938_MONOMER.
- H(+) + sn-glycerol 3-phosphate(2-) + FAD <-> H(+) + FADH2 + glycerone phosphate in the intracellular. sn-Glycerol-3-phosphate:(acceptor) 2-oxidoreductase (EC 1.1.5.3, 1.1.99.5), encoded by Corgl_1340.
- H2O + 3-(3-sn-phosphatidyl)-sn-glycerol 1-phosphate <-> sn-glycerol 3-phosphate(2-) + phosphate in the intracellular. Phosphatidylglycerophosphate phosphohydrolase (EC 3.1.3.27), no gene assigned.
- H(+) + a 1,2-diacylglycerol-3-phosphate + ADP <-> ATP + 1,2-diacyl-sn-glycerol in the intracellular. ATP:1,2-diacylglycerol 3-phosphotransferase (EC 2.7.1.107), encoded by Corgl_0834 or MetaCyc_GH6A_754_MONOMER or MetaCyc_GH6A_810_MONOMER.
- 1,2-diacyl-sn-glycerol + phosphate <-> a 1,2-diacylglycerol-3-phosphate + H2O in the intracellular. 1,2-diacyl-sn-glycerol 3-phosphate phosphohydrolase (EC 3.1.3.4, 3.1.3.81), encoded by Corgl_0834.
- H(+) + a 1,2-diacylglycerol-3-phosphate + CDP <-> 1,2-diacyl-sn-glycerol + CTP(3-) in the intracellular. CTP:1,2-diacyl-sn-glycerol 3-phosphotransferase (EC 2.7.1.174), encoded by Corgl_0834.